# Nicotinate and nicotinamide metabolism - Bartonella sp. A1379B
KEGG pathway bara00760
Organism: Bartonella sp. A1379B (Prokaryotes > Bacteria > Alphaproteobacteria > Bartonella)
The steps and any description are KEGG's general ones. This genome's genes are matched to them by orthology.
Class: Metabolism > Metabolism of cofactors and vitamins

[Reactions]
Nicotinate D-ribonucleotide <=> Deamino-NAD+. ATP + Nicotinate D-ribonucleotide <=> Diphosphate + Deamino-NAD+ (R03005, EC 2.7.7.18). Catalysed by nicotinate-nucleotide adenylyltransferase: BA1379B_001680.
Deamino-NAD+ => NAD+. ATP + Deamino-NAD+ + Ammonia <=> AMP + Diphosphate + NAD+ (R00189, EC 6.3.1.5). Catalysed by NAD+ synthase: BA1379B_004190.
Nicotinate D-ribonucleotide <=> Nicotinate. Nicotinate D-ribonucleotide + Diphosphate + ADP + Orthophosphate <=> Nicotinate + 5-Phospho-alpha-D-ribose 1-diphosphate + ATP + H2O + H+ (R01724, EC 6.3.4.21). Catalysed by nicotinate phosphoribosyltransferase: BA1379B_013210.
Deamino-NAD+ => Nicotinate D-ribonucleotide. Deamino-NAD+ + H2O <=> AMP + Nicotinate D-ribonucleotide (R03004, EC 3.6.1.9). Catalysed by nucleoside triphosphate diphosphatase: BA1379B_004340.
Nicotinamide => Nicotinate. Nicotinamide + H2O <=> Nicotinate + Ammonia (R01268, EC 3.5.1.19). Catalysed by nicotinamidase/pyrazinamidase: BA1379B_002630.
NAD+ => Nicotinamide D-ribonucleotide. NAD+ + H2O <=> AMP + Nicotinamide D-ribonucleotide (R00103, EC 3.6.1.9). Catalysed by nucleoside triphosphate diphosphatase: BA1379B_004340.
Nicotinamide D-ribonucleotide <=> NAD+. ATP + Nicotinamide D-ribonucleotide <=> Diphosphate + NAD+ (R00137, EC 2.7.7.18). Catalysed by nicotinate-nucleotide adenylyltransferase: BA1379B_001680.
NAD+ => NADP+. ATP + NAD+ <=> ADP + NADP+ (R00104, EC 2.7.1.23). Catalysed by NAD+ kinase: BA1379B_004220.
Nicotinamide D-ribonucleotide => Nicotinate D-ribonucleotide. Nicotinamide D-ribonucleotide + H2O <=> Nicotinate D-ribonucleotide + Ammonia (R02322, EC 3.5.1.42). Catalysed by nicotinamide-nucleotide amidase: BA1379B_006730.
